Pathway: Biosynthesis of secondary metabolites - Mixta theicola (part 1 of 3)
KEGG pathway mthi01110
Organism: Mixta theicola (Prokaryotes > Bacteria > Enterobacteria > Mixta)
The steps and any description are KEGG's general ones. This genome's genes are matched to them by orthology.
Class: Pathway map

Heme biosynthesis, plants and bacteria, glutamate => heme (module M00121, complete in this genome)
(1) L-Glutamate <=> L-Glutamyl-tRNA(Glu). tRNA(Glu) + L-Glutamate + ATP <=> L-Glutamyl-tRNA(Glu) + Diphosphate + AMP (R05578, EC 6.1.1.17). Catalysed by glutamyl-tRNA synthetase: gltX (C7M52_00611).
(2) L-Glutamyl-tRNA(Glu) <=> (S)-4-Amino-5-oxopentanoate. L-Glutamyl-tRNA(Glu) + NADPH + H+ <=> (S)-4-Amino-5-oxopentanoate + tRNA(Glu) + NADP+ (R04109, EC 1.2.1.70). Catalysed by glutamyl-tRNA reductase: hemA (C7M52_01664).
(3) (S)-4-Amino-5-oxopentanoate <=> 5-Aminolevulinate. 5-Aminolevulinate <=> (S)-4-Amino-5-oxopentanoate (R02272, EC 5.4.3.8). Catalysed by glutamate-1-semialdehyde 2,1-aminomutase: hemL (C7M52_02602).
(4) 5-Aminolevulinate <=> Porphobilinogen. 2 5-Aminolevulinate <=> Porphobilinogen + 2 H2O (R00036, EC 4.2.1.24). Catalysed by porphobilinogen synthase: hemB (C7M52_03277).
(5) Porphobilinogen <=> Hydroxymethylbilane. 4 Porphobilinogen + H2O <=> Hydroxymethylbilane + 4 Ammonia (R00084, EC 2.5.1.61). Catalysed by hydroxymethylbilane synthase: hemC (C7M52_03800).
(6) Hydroxymethylbilane <=> Uroporphyrinogen III. Hydroxymethylbilane <=> Uroporphyrinogen III + H2O (R03165, EC 4.2.1.75). Catalysed by uroporphyrinogen-III synthase: hemD (C7M52_03799).
(7) Uroporphyrinogen III <=> Coproporphyrinogen III. Uroporphyrinogen III <=> Coproporphyrinogen III + 4 CO2 (R03197, EC 4.1.1.37). Catalysed by uroporphyrinogen decarboxylase: hemE (C7M52_03875).
(8) Coproporphyrinogen III <=> Protoporphyrinogen IX. Coproporphyrinogen III + Oxygen <=> Protoporphyrinogen IX + 2 CO2 + 2 H2O (R03220, EC 1.3.3.3). Catalysed by coproporphyrinogen III oxidase: hemF (C7M52_00578). Alternatively: Coproporphyrinogen III + 2 S-Adenosyl-L-methionine <=> Protoporphyrinogen IX + 2 CO2 + 2 L-Methionine + 2 5'-Deoxyadenosine (R06895, EC 1.3.98.3). Catalysed by oxygen-independent coproporphyrinogen III oxidase: hemN_2 (C7M52_03610).
(9) Protoporphyrinogen IX <=> Protoporphyrin. Protoporphyrinogen IX + 3 Quinone <=> Protoporphyrin + 3 Hydroquinone (R09489, EC 1.3.5.3). Catalysed by menaquinone-dependent protoporphyrinogen oxidase: hemG (C7M52_03844).
(10) Protoporphyrin <=> Heme. Protoporphyrin + Fe2+ <=> Heme + 2 H+ (R00310, EC 4.98.1.1). Catalysed by protoporphyrin/coproporphyrin ferrochelatase: hemH (C7M52_02302).

Valine/isoleucine biosynthesis, pyruvate => valine / 2-oxobutanoate => isoleucine (module M00019, complete in this genome)
(1) Pyruvate <=> (S)-2-Acetolactate. (S)-2-Acetolactate + CO2 <=> 2 Pyruvate (R00226, EC 2.2.1.6). Catalysed by acetolactate synthase I/II/III large subunit: ilvB (C7M52_00217), ilvI (C7M52_02703), budB (C7M52_03589), ilvG (C7M52_03768); acetolactate synthase I/III small subunit: ilvH (C7M52_02702); acetolactate synthase II small subunit: ilvM (C7M52_03769).
(2) (S)-2-Acetolactate <=> 3-Hydroxy-3-methyl-2-oxobutanoic acid (R05071, EC 1.1.1.86). Catalysed by ketol-acid reductoisomerase: ilvC (C7M52_03774).
(3) 3-Hydroxy-3-methyl-2-oxobutanoic acid <=> (R)-2,3-Dihydroxy-3-methylbutanoate. (R)-2,3-Dihydroxy-3-methylbutanoate + NADP+ <=> 3-Hydroxy-3-methyl-2-oxobutanoic acid + NADPH + H+ (R04440, EC 1.1.1.86). Catalysed by ketol-acid reductoisomerase: ilvC.
- Alternative to steps 2-3: (S)-2-Acetolactate => (R)-2,3-Dihydroxy-3-methylbutanoate. (R)-2,3-Dihydroxy-3-methylbutanoate + NADP+ <=> (S)-2-Acetolactate + NADPH + H+ (R04439, EC 1.1.1.86). Catalysed by ketol-acid reductoisomerase: ilvC.
(4) (R)-2,3-Dihydroxy-3-methylbutanoate <=> 3-Methyl-2-oxobutanoic acid. (R)-2,3-Dihydroxy-3-methylbutanoate <=> 3-Methyl-2-oxobutanoic acid + H2O (R04441, EC 4.2.1.9). Catalysed by dihydroxy-acid dehydratase: ilvD (C7M52_03771).
(5) 3-Methyl-2-oxobutanoic acid <=> L-Valine. L-Valine + 2-Oxoglutarate <=> 3-Methyl-2-oxobutanoic acid + L-Glutamate (R01214, EC 2.6.1.42). Catalysed by branched-chain amino acid aminotransferase: ilvE (C7M52_03770).
(6) New starting compound: 2-Oxobutanoate <=> (S)-2-Aceto-2-hydroxybutanoate. Pyruvate + 2-Oxobutanoate <=> (S)-2-Aceto-2-hydroxybutanoate + CO2 (R08648, EC 2.2.1.6). Catalysed by acetolactate synthase I/II/III large subunit: ilvB, ilvI, budB, ilvG; acetolactate synthase I/III small subunit: ilvH; acetolactate synthase II small subunit: ilvM.
(7) (S)-2-Aceto-2-hydroxybutanoate <=> (R)-3-Hydroxy-3-methyl-2-oxopentanoate (R05069, EC 1.1.1.86). Catalysed by ketol-acid reductoisomerase: ilvC.
(8) (R)-3-Hydroxy-3-methyl-2-oxopentanoate <=> (R)-2,3-Dihydroxy-3-methylpentanoate. (R)-2,3-Dihydroxy-3-methylpentanoate + NADP+ <=> (R)-3-Hydroxy-3-methyl-2-oxopentanoate + NADPH + H+ (R05068, EC 1.1.1.86). Catalysed by ketol-acid reductoisomerase: ilvC.
(9) (R)-2,3-Dihydroxy-3-methylpentanoate <=> (S)-3-Methyl-2-oxopentanoic acid. (R)-2,3-Dihydroxy-3-methylpentanoate <=> (S)-3-Methyl-2-oxopentanoic acid + H2O (R05070, EC 4.2.1.9). Catalysed by dihydroxy-acid dehydratase: ilvD.
(10) (S)-3-Methyl-2-oxopentanoic acid <=> L-Isoleucine. L-Isoleucine + 2-Oxoglutarate <=> (S)-3-Methyl-2-oxopentanoic acid + L-Glutamate (R02199, EC 2.6.1.42). Catalysed by branched-chain amino acid aminotransferase: ilvE.

Histidine biosynthesis, PRPP => histidine (module M00026, complete in this genome)
(1) 5-Phospho-alpha-D-ribose 1-diphosphate <=> 1-(5-Phospho-D-ribosyl)-ATP. 1-(5-Phospho-D-ribosyl)-ATP + Diphosphate <=> ATP + 5-Phospho-alpha-D-ribose 1-diphosphate (R01071, EC 2.4.2.17). Catalysed by ATP phosphoribosyltransferase: hisG (C7M52_00949).
(2) 1-(5-Phospho-D-ribosyl)-ATP <=> Phosphoribosyl-AMP. 1-(5-Phospho-D-ribosyl)-ATP + H2O <=> Phosphoribosyl-AMP + Diphosphate (R04035, EC 3.6.1.31). Catalysed by phosphoribosyl-AMP cyclohydrolase / phosphoribosyl-ATP pyrophosphohydrolase: hisI (C7M52_00942).
(3) Phosphoribosyl-AMP <=> 5-(5-Phospho-D-ribosylaminoformimino)-1-(5-phosphoribosyl)-imidazole-4-carboxamide. Phosphoribosyl-AMP + H2O <=> 5-(5-Phospho-D-ribosylaminoformimino)-1-(5-phosphoribosyl)-imidazole-4-carboxamide (R04037, EC 3.5.4.19). Catalysed by phosphoribosyl-AMP cyclohydrolase / phosphoribosyl-ATP pyrophosphohydrolase: hisI.
(4) 5-(5-Phospho-D-ribosylaminoformimino)-1-(5-phosphoribosyl)-imidazole-4-carboxamide <=> N-(5'-Phospho-D-1'-ribulosylformimino)-5-amino-1-(5''-phospho-D-ribosyl)-4-imidazolecarboxamide (R04640, EC 5.3.1.16). Catalysed by phosphoribosylformimino-5-aminoimidazole carboxamide ribotide isomerase: hisA (C7M52_00944).
(5) N-(5'-Phospho-D-1'-ribulosylformimino)-5-amino-1-(5''-phospho-D-ribosyl)-4-imidazolecarboxamide <=> D-erythro-1-(Imidazol-4-yl)glycerol 3-phosphate. N-(5'-Phospho-D-1'-ribulosylformimino)-5-amino-1-(5''-phospho-D-ribosyl)-4-imidazolecarboxamide + L-Glutamine <=> D-erythro-1-(Imidazol-4-yl)glycerol 3-phosphate + 1-(5'-Phosphoribosyl)-5-amino-4-imidazolecarboxamide + L-Glutamate (R04558, EC 4.3.2.10). Catalysed by imidazole glycerol-phosphate synthase subunit HisF: hisF (C7M52_00943); imidazole glycerol-phosphate synthase subunit HisH: hisH (C7M52_00945).
(6) D-erythro-1-(Imidazol-4-yl)glycerol 3-phosphate <=> 3-(Imidazol-4-yl)-2-oxopropyl phosphate. D-erythro-1-(Imidazol-4-yl)glycerol 3-phosphate <=> 3-(Imidazol-4-yl)-2-oxopropyl phosphate + H2O (R03457, EC 4.2.1.19). Catalysed by imidazoleglycerol-phosphate dehydratase / histidinol-phosphatase: hisB (C7M52_00946).
(7) 3-(Imidazol-4-yl)-2-oxopropyl phosphate <=> L-Histidinol phosphate. L-Histidinol phosphate + 2-Oxoglutarate <=> 3-(Imidazol-4-yl)-2-oxopropyl phosphate + L-Glutamate (R03243, EC 2.6.1.9). Catalysed by histidinol-phosphate aminotransferase: hisC (C7M52_00947).
(8) L-Histidinol phosphate <=> L-Histidinol. L-Histidinol phosphate + H2O <=> L-Histidinol + Orthophosphate (R03013, EC 3.1.3.15). Catalysed by imidazoleglycerol-phosphate dehydratase / histidinol-phosphatase: hisB.
(9) L-Histidinol <=> L-Histidinal. L-Histidinol + NAD+ <=> L-Histidinal + NADH + H+ (R03012, EC 1.1.1.23). Catalysed by histidinol dehydrogenase: hisD (C7M52_00948).
(10) L-Histidinal <=> L-Histidine. L-Histidinal + H2O + NAD+ <=> L-Histidine + NADH + H+ (R01163, EC 1.1.1.23). Catalysed by histidinol dehydrogenase: hisD.

Riboflavin biosynthesis, plants and bacteria, GTP => riboflavin/FMN/FAD (module M00125, complete in this genome)
(1) GTP <=> 2,5-Diamino-6-(5-phospho-D-ribosylamino)pyrimidin-4(3H)-one. GTP + 4 H2O <=> Formate + 2,5-Diamino-6-(5-phospho-D-ribosylamino)pyrimidin-4(3H)-one + 2 Orthophosphate (R00425, EC 3.5.4.25). Catalysed by GTP cyclohydrolase II: ribA (C7M52_01329).
(2) 2,5-Diamino-6-(5-phospho-D-ribosylamino)pyrimidin-4(3H)-one <=> 5-Amino-6-(5'-phosphoribosylamino)uracil. 2,5-Diamino-6-(5-phospho-D-ribosylamino)pyrimidin-4(3H)-one + H2O <=> 5-Amino-6-(5'-phosphoribosylamino)uracil + Ammonia (R03459, EC 3.5.4.26). Catalysed by diaminohydroxyphosphoribosylaminopyrimidine deaminase / 5-amino-6-(5-phosphoribosylamino)uracil reductase: ribD (C7M52_02359).
(3) 5-Amino-6-(5'-phosphoribosylamino)uracil <=> 5-Amino-6-(5'-phospho-D-ribitylamino)uracil. 5-Amino-6-(5'-phospho-D-ribitylamino)uracil + NADP+ <=> 5-Amino-6-(5'-phosphoribosylamino)uracil + NADPH + H+ (R03458, EC 1.1.1.193). Catalysed by diaminohydroxyphosphoribosylaminopyrimidine deaminase / 5-amino-6-(5-phosphoribosylamino)uracil reductase: ribD.
(4) 5-Amino-6-(5'-phospho-D-ribitylamino)uracil <=> 5-Amino-6-(1-D-ribitylamino)uracil. 5-Amino-6-(5'-phospho-D-ribitylamino)uracil + H2O <=> 5-Amino-6-(1-D-ribitylamino)uracil + Orthophosphate (R07280, EC 3.1.3.104). Catalysed by FMN hydrolase / 5-amino-6-(5-phospho-D-ribitylamino)uracil phosphatase: ybjI (C7M52_02248); FMN hydrolase / 5-amino-6-(5-phospho-D-ribitylamino)uracil phosphatase: yigB (C7M52_03807).
(5) New starting compound: D-Ribulose 5-phosphate <=> L-3,4-Dihydroxybutan-2-one 4-phosphate. D-Ribulose 5-phosphate <=> L-3,4-Dihydroxybutan-2-one 4-phosphate + Formate (R07281, EC 4.1.99.12). Catalysed by 3,4-dihydroxy 2-butanone 4-phosphate synthase: ribB (C7M52_00099).
(6) 5-Amino-6-(1-D-ribitylamino)uracil + L-3,4-Dihydroxybutan-2-one 4-phosphate <=> 6,7-Dimethyl-8-(D-ribityl)lumazine. 5-Amino-6-(1-D-ribitylamino)uracil + L-3,4-Dihydroxybutan-2-one 4-phosphate <=> 6,7-Dimethyl-8-(D-ribityl)lumazine + 2 H2O + Orthophosphate (R04457, EC 2.5.1.78). Catalysed by 6,7-dimethyl-8-ribityllumazine synthase: ribE (C7M52_02358).
(7) 6,7-Dimethyl-8-(D-ribityl)lumazine <=> Riboflavin. 2 6,7-Dimethyl-8-(D-ribityl)lumazine <=> Riboflavin + 5-Amino-6-(1-D-ribitylamino)uracil (R00066, EC 2.5.1.9). Catalysed by riboflavin synthase: ribC (C7M52_01580).
(8) Riboflavin <=> FMN. ATP + Riboflavin <=> ADP + FMN (R00549, EC 2.7.1.26). Catalysed by riboflavin kinase / FMN adenylyltransferase: ribF (C7M52_02737).
(9) FMN <=> FAD. ATP + FMN <=> Diphosphate + FAD (R00161, EC 2.7.7.2). Catalysed by riboflavin kinase / FMN adenylyltransferase: ribF.

Menaquinone biosynthesis, chorismate (+ polyprenyl-PP) => menaquinol (module M00116, complete in this genome)
(1) Chorismate <=> Isochorismate (R01717, EC 5.4.4.2). Catalysed by isochorismate synthase: entC (C7M52_00772); menaquinone-specific isochorismate synthase: menF (C7M52_00762).
(2) Isochorismate <=> 2-Succinyl-5-enolpyruvyl-6-hydroxy-3-cyclohexene-1-carboxylate. Isochorismate + 2-Oxoglutarate <=> 2-Succinyl-5-enolpyruvyl-6-hydroxy-3-cyclohexene-1-carboxylate + CO2 (R08165, EC 2.2.1.9). Catalysed by 2-succinyl-5-enolpyruvyl-6-hydroxy-3-cyclohexene-1-carboxylate synthase: menD (C7M52_00763).
(3) 2-Succinyl-5-enolpyruvyl-6-hydroxy-3-cyclohexene-1-carboxylate <=> (1R,6R)-6-Hydroxy-2-succinylcyclohexa-2,4-diene-1-carboxylate. 2-Succinyl-5-enolpyruvyl-6-hydroxy-3-cyclohexene-1-carboxylate <=> (1R,6R)-6-Hydroxy-2-succinylcyclohexa-2,4-diene-1-carboxylate + Pyruvate (R08166, EC 4.2.99.20). Catalysed by 2-succinyl-6-hydroxy-2,4-cyclohexadiene-1-carboxylate synthase: menH_1 (C7M52_00764).
(4) (1R,6R)-6-Hydroxy-2-succinylcyclohexa-2,4-diene-1-carboxylate <=> 2-Succinylbenzoate. 2-Succinylbenzoate + H2O <=> (1R,6R)-6-Hydroxy-2-succinylcyclohexa-2,4-diene-1-carboxylate (R04031, EC 4.2.1.113). Catalysed by o-succinylbenzoate synthase: menC (C7M52_00766).
(5) 2-Succinylbenzoate <=> 2-Succinylbenzoyl-CoA. ATP + 2-Succinylbenzoate + CoA <=> AMP + Diphosphate + 2-Succinylbenzoyl-CoA (R04030, EC 6.2.1.26). Catalysed by o-succinylbenzoate---CoA ligase: menE (C7M52_00767).
(6) 2-Succinylbenzoyl-CoA <=> 1,4-Dihydroxy-2-naphthoyl-CoA. 2-Succinylbenzoyl-CoA <=> 1,4-Dihydroxy-2-naphthoyl-CoA + H2O (R07263, EC 4.1.3.36). Catalysed by naphthoate synthase: menB (C7M52_00765).
(7) 1,4-Dihydroxy-2-naphthoyl-CoA <=> 1,4-Dihydroxy-2-naphthoate. 1,4-Dihydroxy-2-naphthoyl-CoA + H2O <=> 1,4-Dihydroxy-2-naphthoate + CoA (R07262, EC 3.1.2.28). Catalysed by 1,4-dihydroxy-2-naphthoyl-CoA hydrolase: menI (C7M52_01595).
(8) 1,4-Dihydroxy-2-naphthoate + all-trans-Polyprenyl diphosphate <=> Demethylmenaquinol. all-trans-Polyprenyl diphosphate + 1,4-Dihydroxy-2-naphthoate <=> Demethylmenaquinol + Diphosphate + CO2 (R10757, EC 2.5.1.74). Catalysed by 1,4-dihydroxy-2-naphthoate polyprenyltransferase: menA (C7M52_03727).
(9) Demethylmenaquinol <=> Menaquinol. Demethylmenaquinol + S-Adenosyl-L-methionine <=> Menaquinol + S-Adenosyl-L-homocysteine (R09736, EC 2.1.1.163). Catalysed by demethylmenaquinone methyltransferase / 2-methoxy-6-polyprenyl-1,4-benzoquinol methylase: ubiE (C7M52_03829).

Ubiquinone biosynthesis, prokaryotes, chorismate (+ polyprenyl-PP) => ubiquinol (module M00117, complete in this genome)
(1) Chorismate <=> 4-Hydroxybenzoate. 4-Hydroxybenzoate + Pyruvate <=> Chorismate (R01302, EC 4.1.3.40). Catalysed by chorismate lyase: ubiC (C7M52_03904).
(2) 4-Hydroxybenzoate + all-trans-Polyprenyl diphosphate <=> 4-Hydroxy-3-polyprenylbenzoate. all-trans-Polyprenyl diphosphate + 4-Hydroxybenzoate <=> 4-Hydroxy-3-polyprenylbenzoate + Diphosphate (R05000, EC 2.5.1.39). Catalysed by 4-hydroxybenzoate polyprenyltransferase: ubiA (C7M52_03905).
(3) 4-Hydroxy-3-polyprenylbenzoate <=> 2-Polyprenylphenol. 2-Polyprenylphenol + CO2 <=> 4-Hydroxy-3-polyprenylbenzoate (R04985, EC 4.1.1.98). Catalysed by 4-hydroxy-3-polyprenylbenzoate decarboxylase: ubiD (C7M52_03837); flavin prenyltransferase: ubiX (C7M52_00720).
(4) 2-Polyprenylphenol <=> 2-Polyprenyl-6-hydroxyphenol. 2-Polyprenylphenol + NADPH + H+ + Oxygen <=> 2-Polyprenyl-6-hydroxyphenol + NADP+ + H2O (R08768, EC 1.14.13.240). Catalysed by 2-polyprenylphenol 6-hydroxylase: ubiI (C7M52_00235).
(5) 2-Polyprenyl-6-hydroxyphenol <=> 2-Polyprenyl-6-methoxyphenol. 2-Polyprenyl-6-hydroxyphenol + S-Adenosyl-L-methionine <=> 2-Polyprenyl-6-methoxyphenol + S-Adenosyl-L-homocysteine (R08769, EC 2.1.1.222). Catalysed by 2-polyprenyl-6-hydroxyphenyl methylase / 3-demethylubiquinone-9 3-methyltransferase: ubiG (C7M52_00790).
(6) 2-Polyprenyl-6-methoxyphenol <=> 2-Methoxy-6-all-trans-polyprenyl-1,4-benzoquinol. 2-Polyprenyl-6-methoxyphenol + Oxygen <=> 2-Methoxy-6-all-trans-polyprenyl-1,4-benzoquinol + H2O (R12658, EC 1.14.13.-). Catalysed by 2-octaprenyl-6-methoxyphenol hydroxylase: ubiH (C7M52_00234).
(7) 2-Methoxy-6-all-trans-polyprenyl-1,4-benzoquinol <=> 5-Methoxy-2-methyl-3-(all-trans-polyprenyl)benzene-1,4-diol. S-Adenosyl-L-methionine + 2-Methoxy-6-all-trans-polyprenyl-1,4-benzoquinol <=> S-Adenosyl-L-homocysteine + 5-Methoxy-2-methyl-3-(all-trans-polyprenyl)benzene-1,4-diol (R09737, EC 2.1.1.201). Catalysed by demethylmenaquinone methyltransferase / 2-methoxy-6-polyprenyl-1,4-benzoquinol methylase: ubiE.
(8) 5-Methoxy-2-methyl-3-(all-trans-polyprenyl)benzene-1,4-diol <=> 3-Demethylubiquinol. 5-Methoxy-2-methyl-3-(all-trans-polyprenyl)benzene-1,4-diol + Reduced acceptor + Oxygen <=> 3-Demethylubiquinol + Acceptor + H2O (R12067, EC 1.14.99.60). Catalysed by 3-demethoxyubiquinol 3-hydroxylase: ubiF (C7M52_02216).
(9) 3-Demethylubiquinol <=> Ubiquinol. S-Adenosyl-L-methionine + 3-Demethylubiquinol <=> S-Adenosyl-L-homocysteine + Ubiquinol (R12657, EC 2.1.1.64). Catalysed by 2-polyprenyl-6-hydroxyphenyl methylase / 3-demethylubiquinone-9 3-methyltransferase: ubiG.

C5 isoprenoid biosynthesis, non-mevalonate pathway (module M00096, complete in this genome)
(1) D-Glyceraldehyde 3-phosphate + Pyruvate <=> 1-Deoxy-D-xylulose 5-phosphate. Pyruvate + D-Glyceraldehyde 3-phosphate <=> 1-Deoxy-D-xylulose 5-phosphate + CO2 (R05636, EC 2.2.1.7). Catalysed by 1-deoxy-D-xylulose-5-phosphate synthase: dxs_4 (C7M52_02354).
(2) 1-Deoxy-D-xylulose 5-phosphate <=> 2-C-Methyl-D-erythritol 4-phosphate. 2-C-Methyl-D-erythritol 4-phosphate + NADP+ <=> 1-Deoxy-D-xylulose 5-phosphate + NADPH + H+ (R05688, EC 1.1.1.267). Catalysed by 1-deoxy-D-xylulose-5-phosphate reductoisomerase: dxr (C7M52_02585).
(3) 2-C-Methyl-D-erythritol 4-phosphate <=> 4-(Cytidine 5'-diphospho)-2-C-methyl-D-erythritol. 2-C-Methyl-D-erythritol 4-phosphate + CTP <=> 4-(Cytidine 5'-diphospho)-2-C-methyl-D-erythritol + Diphosphate (R05633, EC 2.7.7.60). Catalysed by 2-C-methyl-D-erythritol 4-phosphate cytidylyltransferase: ispD (C7M52_00330).
(4) 4-(Cytidine 5'-diphospho)-2-C-methyl-D-erythritol <=> 2-Phospho-4-(cytidine 5'-diphospho)-2-C-methyl-D-erythritol. 4-(Cytidine 5'-diphospho)-2-C-methyl-D-erythritol + ATP <=> 2-Phospho-4-(cytidine 5'-diphospho)-2-C-methyl-D-erythritol + ADP (R05634, EC 2.7.1.148). Catalysed by 4-diphosphocytidyl-2-C-methyl-D-erythritol kinase: ispE (C7M52_01666).
(5) 2-Phospho-4-(cytidine 5'-diphospho)-2-C-methyl-D-erythritol <=> 2-C-Methyl-D-erythritol 2,4-cyclodiphosphate. 2-Phospho-4-(cytidine 5'-diphospho)-2-C-methyl-D-erythritol <=> 2-C-Methyl-D-erythritol 2,4-cyclodiphosphate + CMP (R05637, EC 4.6.1.12). Catalysed by 2-C-methyl-D-erythritol 2,4-cyclodiphosphate synthase: ispF (C7M52_00331).
(6) 2-C-Methyl-D-erythritol 2,4-cyclodiphosphate <=> 1-Hydroxy-2-methyl-2-butenyl 4-diphosphate. 2-C-Methyl-D-erythritol 2,4-cyclodiphosphate + 2 Reduced ferredoxin <=> 1-Hydroxy-2-methyl-2-butenyl 4-diphosphate + H2O + 2 Oxidized ferredoxin (R08689, EC 1.17.7.1). Catalysed by (E)-4-hydroxy-3-methylbut-2-enyl-diphosphate synthase: ispG (C7M52_00510). Alternatively: 1-Hydroxy-2-methyl-2-butenyl 4-diphosphate + H2O + Oxidized flavodoxin <=> 2-C-Methyl-D-erythritol 2,4-cyclodiphosphate + Reduced flavodoxin (R10859, EC 1.17.7.3). Catalysed by (E)-4-hydroxy-3-methylbut-2-enyl-diphosphate synthase: ispG.
(7) 1-Hydroxy-2-methyl-2-butenyl 4-diphosphate <=> Isopentenyl diphosphate. 1-Hydroxy-2-methyl-2-butenyl 4-diphosphate + 2 Reduced ferredoxin + 2 H+ <=> Isopentenyl diphosphate + 2 Oxidized ferredoxin + H2O (R05884, EC 1.17.7.4). Catalysed by 4-hydroxy-3-methylbut-2-en-1-yl diphosphate reductase: ispH (C7M52_02733).
(8) Isopentenyl diphosphate <=> Dimethylallyl diphosphate (R01123, EC 5.3.3.2). Catalysed by isopentenyl-diphosphate Delta-isomerase: idi (C7M52_02093), fni (C7M52_02851).

Siroheme biosynthesis, glutamyl-tRNA => siroheme (module M00846, complete in this genome)
(1) L-Glutamyl-tRNA(Glu) <=> (S)-4-Amino-5-oxopentanoate. Reaction R04109 (hemA), as in step 2 of module M00121.
(2) (S)-4-Amino-5-oxopentanoate <=> 5-Aminolevulinate. Reaction R02272 (hemL), as in step 3 of module M00121.
(3) 5-Aminolevulinate <=> Porphobilinogen. Reaction R00036 (hemB), as in step 4 of module M00121.
(4) Porphobilinogen <=> Hydroxymethylbilane. Reaction R00084 (hemC), as in step 5 of module M00121.
(5) Hydroxymethylbilane <=> Uroporphyrinogen III. Reaction R03165 (hemD), as in step 6 of module M00121.
(6) Uroporphyrinogen III <=> Precorrin 2. 2 S-Adenosyl-L-methionine + Uroporphyrinogen III <=> 2 S-Adenosyl-L-homocysteine + Precorrin 2 (R03194, EC 2.1.1.107). Catalysed by uroporphyrin-III C-methyltransferase / precorrin-2 dehydrogenase / sirohydrochlorin ferrochelatase: cysG_1 (C7M52_00324), cysG_2 (C7M52_03162); uroporphyrin-III C-methyltransferase: hemX (C7M52_03798).
(7) Precorrin 2 <=> Sirohydrochlorin. Precorrin 2 + NAD+ <=> Sirohydrochlorin + NADH + H+ (R03947, EC 1.3.1.76). Catalysed by uroporphyrin-III C-methyltransferase / precorrin-2 dehydrogenase / sirohydrochlorin ferrochelatase: cysG_1, cysG_2.
(8) Sirohydrochlorin <=> Siroheme. Siroheme + 2 H+ <=> Fe2+ + Sirohydrochlorin (R02864, EC 4.99.1.4). Catalysed by uroporphyrin-III C-methyltransferase / precorrin-2 dehydrogenase / sirohydrochlorin ferrochelatase: cysG_1, cysG_2.

Ubiquinone biosynthesis, O2-independent, prokaryotes, chorismate (+ polyprenyl-PP) => ubiquinol (module M00989, complete in this genome)
(1) Chorismate <=> 4-Hydroxybenzoate. Reaction R01302 (ubiC), as in step 1 of module M00117.
(2) 4-Hydroxybenzoate + all-trans-Polyprenyl diphosphate <=> 4-Hydroxy-3-polyprenylbenzoate. Reaction R05000 (ubiA), as in step 2 of module M00117.
(3) 4-Hydroxy-3-polyprenylbenzoate <=> 2-Polyprenylphenol. Reaction R04985 (ubiD, ubiX), as in step 3 of module M00117.
(4) 2-Polyprenylphenol <=> 2-Polyprenyl-6-hydroxyphenol. 2-Polyprenylphenol + Prephenate + Acceptor <=> 2-Polyprenyl-6-hydroxyphenol + Phenylpyruvate + CO2 + Reduced acceptor (R13439, EC 1.97.1.15). Catalysed by 2-(all-trans-polyprenyl)phenol 6-hydroxylase (prephenate) UbiU: yhbU (C7M52_02963); 2-(all-trans-polyprenyl)phenol 6-hydroxylase (prephenate) UbiV: C7M52_02964.
(5) 2-Polyprenyl-6-hydroxyphenol <=> 2-Polyprenyl-6-methoxyphenol. Reaction R08769 (ubiG), as in step 5 of module M00117.
(6) 2-Polyprenyl-6-methoxyphenol <=> 2-Methoxy-6-all-trans-polyprenyl-1,4-benzoquinol. 2-Polyprenyl-6-methoxyphenol + Prephenate + Acceptor <=> 2-Methoxy-6-all-trans-polyprenyl-1,4-benzoquinol + Phenylpyruvate + CO2 + Reduced acceptor (R13440, EC 1.97.1.15). Catalysed by 2-(all-trans-polyprenyl)phenol 6-hydroxylase (prephenate) UbiU: yhbU; 2-(all-trans-polyprenyl)phenol 6-hydroxylase (prephenate) UbiV: C7M52_02964.
(7) 2-Methoxy-6-all-trans-polyprenyl-1,4-benzoquinol <=> 5-Methoxy-2-methyl-3-(all-trans-polyprenyl)benzene-1,4-diol. Reaction R09737 (ubiE), as in step 7 of module M00117.
(8) 5-Methoxy-2-methyl-3-(all-trans-polyprenyl)benzene-1,4-diol <=> 3-Demethylubiquinol. 5-Methoxy-2-methyl-3-(all-trans-polyprenyl)benzene-1,4-diol + Prephenate + Acceptor <=> 3-Demethylubiquinol + Phenylpyruvate + CO2 + Reduced acceptor (R13441, EC 1.97.1.15). Catalysed by 2-(all-trans-polyprenyl)phenol 6-hydroxylase (prephenate) UbiU: yhbU; 2-(all-trans-polyprenyl)phenol 6-hydroxylase (prephenate) UbiV: C7M52_02964.
(9) 3-Demethylubiquinol <=> Ubiquinol. Reaction R12657 (ubiG), as in step 9 of module M00117.

Shikimate pathway, phosphoenolpyruvate + erythrose-4P => chorismate (module M00022, complete in this genome)
(1) Phosphoenolpyruvate + D-Erythrose 4-phosphate <=> 2-Dehydro-3-deoxy-D-arabino-heptonate 7-phosphate. Phosphoenolpyruvate + D-Erythrose 4-phosphate + H2O <=> 2-Dehydro-3-deoxy-D-arabino-heptonate 7-phosphate + Orthophosphate (R01826, EC 2.5.1.54). Catalysed by 3-deoxy-7-phosphoheptulonate synthase: aroF (C7M52_00363), aroH (C7M52_01600), aroG (C7M52_02149).
(2) 2-Dehydro-3-deoxy-D-arabino-heptonate 7-phosphate <=> 3-Dehydroquinate. 2-Dehydro-3-deoxy-D-arabino-heptonate 7-phosphate <=> 3-Dehydroquinate + Orthophosphate (R03083, EC 4.2.3.4). Catalysed by 3-dehydroquinate synthase: aroB (C7M52_03168).
(3) 3-Dehydroquinate <=> 3-Dehydroshikimate. 3-Dehydroquinate <=> 3-Dehydroshikimate + H2O (R03084, EC 4.2.1.10). Catalysed by 3-dehydroquinate dehydratase I: aroD (C7M52_01210); 3-dehydroquinate dehydratase II: aroQ (C7M52_03062).
(4) 3-Dehydroshikimate <=> Shikimate. Shikimate + NADP+ <=> 3-Dehydroshikimate + NADPH + H+ (R02413, EC 1.1.1.25). Catalysed by shikimate dehydrogenase: aroE (C7M52_03085).
(5) Shikimate <=> Shikimate 3-phosphate. ATP + Shikimate <=> ADP + Shikimate 3-phosphate (R02412, EC 2.7.1.71). Catalysed by shikimate kinase: aroL (C7M52_02384), aroK (C7M52_03169).
(6) Shikimate 3-phosphate <=> 5-O-(1-Carboxyvinyl)-3-phosphoshikimate. Phosphoenolpyruvate + Shikimate 3-phosphate <=> Orthophosphate + 5-O-(1-Carboxyvinyl)-3-phosphoshikimate (R03460, EC 2.5.1.19). Catalysed by 3-phosphoshikimate 1-carboxyvinyltransferase: aroA (C7M52_02002).
(7) 5-O-(1-Carboxyvinyl)-3-phosphoshikimate <=> Chorismate. 5-O-(1-Carboxyvinyl)-3-phosphoshikimate <=> Chorismate + Orthophosphate (R01714, EC 4.2.3.5). Catalysed by chorismate synthase: aroC (C7M52_00696).

Tryptophan biosynthesis, chorismate => tryptophan (module M00023, complete in this genome)
(1) Chorismate <=> Anthranilate. Chorismate + Ammonia <=> Anthranilate + Pyruvate + H2O (R00985, EC 4.1.3.27). Catalysed by anthranilate synthase component I: trpE (C7M52_01312); anthranilate synthase component II: trpG (C7M52_01311). Alternatively: Chorismate + L-Glutamine <=> Anthranilate + Pyruvate + L-Glutamate (R00986, EC 4.1.3.27). Catalysed by anthranilate synthase component I: trpE; anthranilate synthase component II: trpG.
(2) Anthranilate <=> N-(5-Phospho-D-ribosyl)anthranilate. N-(5-Phospho-D-ribosyl)anthranilate + Diphosphate <=> Anthranilate + 5-Phospho-alpha-D-ribose 1-diphosphate (R01073, EC 2.4.2.18). Catalysed by anthranilate phosphoribosyltransferase: trpGD (C7M52_01310).
(3) N-(5-Phospho-D-ribosyl)anthranilate <=> 1-(2-Carboxyphenylamino)-1-deoxy-D-ribulose 5-phosphate (R03509, EC 5.3.1.24). Catalysed by indole-3-glycerol phosphate synthase / phosphoribosylanthranilate isomerase: trpC (C7M52_01309).
(4) 1-(2-Carboxyphenylamino)-1-deoxy-D-ribulose 5-phosphate <=> Indoleglycerol phosphate. 1-(2-Carboxyphenylamino)-1-deoxy-D-ribulose 5-phosphate <=> Indoleglycerol phosphate + CO2 + H2O (R03508, EC 4.1.1.48). Catalysed by indole-3-glycerol phosphate synthase / phosphoribosylanthranilate isomerase: trpC.
(5) Indoleglycerol phosphate <=> L-Tryptophan. L-Serine + Indoleglycerol phosphate <=> L-Tryptophan + D-Glyceraldehyde 3-phosphate + H2O (R02722, EC 4.2.1.20). Catalysed by tryptophan synthase alpha chain: trpA (C7M52_01307); tryptophan synthase beta chain: trpB (C7M52_01308).

Threonine biosynthesis, aspartate => homoserine => threonine (module M00018, complete in this genome)
(1) L-Aspartate <=> 4-Phospho-L-aspartate. ATP + L-Aspartate <=> ADP + 4-Phospho-L-aspartate (R00480, EC 2.7.2.4). Catalysed by aspartate kinase: lysC (C7M52_03891); bifunctional aspartokinase / homoserine dehydrogenase 1: thrA (C7M52_02751); bifunctional aspartokinase / homoserine dehydrogenase 2: metL (C7M52_03736).
(2) 4-Phospho-L-aspartate <=> L-Aspartate 4-semialdehyde. L-Aspartate 4-semialdehyde + Orthophosphate + NADP+ <=> 4-Phospho-L-aspartate + NADPH + H+ (R02291, EC 1.2.1.11). Catalysed by aspartate-semialdehyde dehydrogenase: asd (C7M52_03228).
(3) L-Aspartate 4-semialdehyde <=> L-Homoserine. L-Homoserine + NAD+ <=> L-Aspartate 4-semialdehyde + NADH + H+ (R01773, EC 1.1.1.3). Catalysed by bifunctional aspartokinase / homoserine dehydrogenase 1: thrA; bifunctional aspartokinase / homoserine dehydrogenase 2: metL. Alternatively: L-Homoserine + NADP+ <=> L-Aspartate 4-semialdehyde + NADPH + H+ (R01775, EC 1.1.1.3). Catalysed by bifunctional aspartokinase / homoserine dehydrogenase 1: thrA; bifunctional aspartokinase / homoserine dehydrogenase 2: metL.
(4) L-Homoserine <=> O-Phospho-L-homoserine. ATP + L-Homoserine <=> ADP + O-Phospho-L-homoserine (R01771, EC 2.7.1.39). Catalysed by homoserine kinase: thrB (C7M52_02750).
(5) O-Phospho-L-homoserine <=> L-Threonine. O-Phospho-L-homoserine + H2O <=> L-Threonine + Orthophosphate (R01466, EC 4.2.3.1). Catalysed by threonine synthase: thrC (C7M52_02749).

Lycopene biosynthesis, geranylgeranyl-PP => lycopene (module M00097, complete in this genome)
(1) Geranylgeranyl diphosphate <=> Prephytoene diphosphate. 2 Geranylgeranyl diphosphate <=> Diphosphate + Prephytoene diphosphate (R02065, EC 2.5.1.32). Catalysed by 15-cis-phytoene synthase: crtB (C7M52_02847).
(2) Prephytoene diphosphate <=> 15-cis-Phytoene. Prephytoene diphosphate <=> Diphosphate + 15-cis-Phytoene (R04218, EC 2.5.1.32). Catalysed by 15-cis-phytoene synthase: crtB.
(3) 15-cis-Phytoene <=> 15,9'-dicis-Phytofluene. Reaction R09653. No gene is listed for this step.
(4) 15,9'-dicis-Phytofluene <=> 9,15,9'-tricis-zeta-Carotene. Reaction R09654. No gene is listed for this step.
(5) 9,15,9'-tricis-zeta-Carotene <=> 9,9'-dicis-zeta-Carotene. Reaction R09655. No gene is listed for this step.
(6) 9,9'-dicis-zeta-Carotene <=> 7,9,9'-tricis-Neurosporene. Reaction R09656. No gene is listed for this step.
(7) 7,9,9'-tricis-Neurosporene <=> 7,9,7',9'-tetracis-Lycopene. Reaction R09658. No gene is listed for this step.
(8) 7,9,7',9'-tetracis-Lycopene <=> Lycopene. Reaction R07512. No gene is listed for this step.
(9) From the product of step 2: 15-cis-Phytoene <=> all-trans-Phytofluene. 15-cis-Phytoene + Acceptor <=> all-trans-Phytofluene + Reduced acceptor (R09692, EC 1.3.99.28, 1.3.99.29, 1.3.99.31). Catalysed by phytoene desaturase: crtI (C7M52_02848).
(10) all-trans-Phytofluene <=> all-trans-zeta-Carotene. all-trans-Phytofluene + Acceptor <=> all-trans-zeta-Carotene + Reduced acceptor (R04787, EC 1.3.99.28, 1.3.99.29, 1.3.99.31). Catalysed by phytoene desaturase: crtI.
(11) all-trans-zeta-Carotene <=> all-trans-Neurosporene. all-trans-zeta-Carotene + Reduced acceptor + Oxygen <=> all-trans-Neurosporene + 2 H2O + Acceptor (R04798, EC 1.3.99.26, 1.3.99.28, 1.3.99.31). Catalysed by phytoene desaturase: crtI.
(12) all-trans-Neurosporene <=> Lycopene. all-trans-Neurosporene + Reduced acceptor + Oxygen <=> Lycopene + Acceptor + 2 H2O (R04800, EC 1.3.99.26, 1.3.99.31). Catalysed by phytoene desaturase: crtI.

Trehalose biosynthesis, D-glucose-1P => trehalose (module M00565, complete in this genome)
(1) D-Glucose 1-phosphate <=> ADP-glucose. ATP + D-Glucose 1-phosphate <=> Diphosphate + ADP-glucose (R00948, EC 2.7.7.27). Catalysed by glucose-1-phosphate adenylyltransferase: glgC (C7M52_03225).
(2) ADP-glucose <=> Amylose. ADP-glucose + Amylose <=> ADP + Amylose (R02421, EC 2.4.1.21). Catalysed by starch synthase: glgA (C7M52_03224).
(3) Amylose <=> Starch (R02110, EC 2.4.1.18). Catalysed by 1,4-alpha-glucan branching enzyme: glgB (C7M52_03227).
(4) Starch <=> Maltodextrin. Starch + n H2O <=> (n+1) Maltodextrin (R11261, EC 3.2.1.68). Catalysed by isoamylase: glgX_1 (C7M52_01616).
(5) Maltodextrin <=> 1-alpha-D-[(1->4)-alpha-D-Glucosyl](n-1)-alpha-D-glucopyranoside (R01824, EC 5.4.99.15). Catalysed by (1->4)-alpha-D-glucan 1-alpha-D-glucosylmutase: treY (C7M52_01615).
(6) 1-alpha-D-[(1->4)-alpha-D-Glucosyl](n-1)-alpha-D-glucopyranoside <=> alpha,alpha-Trehalose. 1-alpha-D-[(1->4)-alpha-D-Glucosyl](n-1)-alpha-D-glucopyranoside + H2O <=> alpha,alpha-Trehalose + Maltodextrin (R11256, EC 3.2.1.141). Catalysed by maltooligosyltrehalose trehalohydrolase: treZ (C7M52_01614).

Pantothenate biosynthesis, valine/L-aspartate => pantothenate (module M00119, complete in this genome)
(1) L-Valine <=> 3-Methyl-2-oxobutanoic acid. Reaction R01214 (ilvE), as in step 5 of module M00019.
